Pathway: Degradation of aromatic compounds - Pandoraea pnomenusa DSM 16536
KEGG pathway ppnm01220
Organism: Pandoraea pnomenusa DSM 16536 (Prokaryotes > Bacteria > Betaproteobacteria > Pandoraea)
Derived from the reference map by orthology, which does not show that the pathway is active here.
Class: Pathway map

Microorganisms are known to be capable of degrading diverse chemical substances including man-made chemicals in the environment that are mostly aromatic compounds. This diagram illustrates combination patterns of reaction modules for biodegradation of aromatic compounds, consisting of three main types of ring dihydroxylation modules, followed by meta- or ortho-cleavage modules, together with an optional preprocessing module for converting methyl group to carboxyl group on the aromatic ring.

## Trans-cinnamate degradation, trans-cinnamate => acetyl-CoA (module M00545, complete in this genome)
1. trans-Cinnamate => cis-3-(3-Carboxyethenyl)-3,5-cyclohexadiene-1,2-diol. trans-Cinnamate + Oxygen + NADH + H+ <=> cis-3-(3-Carboxyethenyl)-3,5-cyclohexadiene-1,2-diol + NAD+ (R06783, EC 1.14.12.19). Catalysed by 3-phenylpropionate/trans-cinnamate dioxygenase ferredoxin reductase component: LV28_03030.
2. cis-3-(3-Carboxyethenyl)-3,5-cyclohexadiene-1,2-diol => trans-2,3-Dihydroxycinnamate. Reaction R06785. No gene is listed for this step.
3. From the substrate of step 1: trans-Cinnamate => trans-3-Hydroxycinnamate. Reaction R06781. No gene is listed for this step.
4. trans-3-Hydroxycinnamate => trans-2,3-Dihydroxycinnamate. trans-3-Hydroxycinnamate + Oxygen + NADH + H+ <=> trans-2,3-Dihydroxycinnamate + H2O + NAD+ (R06787, EC 1.14.13.127). Catalysed by 3-(3-hydroxy-phenyl)propionate hydroxylase: LV28_07795, LV28_16105, LV28_17810, LV28_19235.
5. trans-2,3-Dihydroxycinnamate => 2-Hydroxy-6-ketononatrienedioate. trans-2,3-Dihydroxycinnamate + Oxygen <=> 2-Hydroxy-6-ketononatrienedioate (R06788, EC 1.13.11.16). Catalysed by 2,3-dihydroxyphenylpropionate 1,2-dioxygenase: mhpB (LV28_19230).
6. 2-Hydroxy-6-ketononatrienedioate => 2-Hydroxy-2,4-pentadienoate. 2-Hydroxy-6-ketononatrienedioate + H2O <=> 2-Hydroxy-2,4-pentadienoate + Fumarate (R06789, EC 3.7.1.14). Catalysed by 2-hydroxy-6-oxonona-2,4-dienedioate hydrolase: LV28_19215.
7. 2-Hydroxy-2,4-pentadienoate => 4-Hydroxy-2-oxopentanoate. 2-Hydroxy-2,4-pentadienoate + H2O <=> 4-Hydroxy-2-oxopentanoate (R02601, EC 4.2.1.80). Catalysed by 2-keto-4-pentenoate hydratase: LV28_19225, LV28_20325.
8. 4-Hydroxy-2-oxopentanoate => Acetaldehyde. Acetaldehyde + Pyruvate <=> 4-Hydroxy-2-oxopentanoate (R00750, EC 4.1.3.39). Catalysed by 4-hydroxy 2-oxovalerate aldolase: LV28_21850.
9. Acetaldehyde => Acetyl-CoA. Acetaldehyde + CoA + NAD+ <=> Acetyl-CoA + NADH + H+ (R00228, EC 1.2.1.10). Catalysed by acetaldehyde dehydrogenase: LV28_21845.

## Catechol meta-cleavage, catechol => acetyl-CoA / 4-methylcatechol => propanoyl-CoA (module M00569, partly present)
1. Catechol => 2-Hydroxymuconate semialdehyde. Reaction R00816. No gene is listed for this step.
2. 2-Hydroxymuconate semialdehyde => 2-Hydroxymuconate. 2-Hydroxymuconate semialdehyde + NAD+ + H2O <=> 2-Hydroxymuconate + NADH + H+ (R02762, EC 1.2.1.85). Catalysed by aminomuconate-semialdehyde/2-hydroxymuconate-6-semialdehyde dehydrogenase: LV28_06695, LV28_17435.
3. 2-Hydroxymuconate <=> gamma-Oxalocrotonate (R03966, EC 5.3.2.6). Catalysed by 4-oxalocrotonate tautomerase: LV28_04875, LV28_05715, LV28_08710, LV28_20320.
4. gamma-Oxalocrotonate => 2-Hydroxy-2,4-pentadienoate. gamma-Oxalocrotonate <=> 2-Hydroxy-2,4-pentadienoate + CO2 (R02602, EC 4.1.1.77). Catalysed by 2-oxo-3-hexenedioate decarboxylase: LV28_20330.
5. 2-Hydroxy-2,4-pentadienoate => 4-Hydroxy-2-oxopentanoate. Reaction R02601 (LV28_19225, LV28_20325), as in step 7 of module M00545.
6. 4-Hydroxy-2-oxopentanoate => Pyruvate + Acetaldehyde. Reaction R00750 (LV28_21850), as in step 8 of module M00545.
7. Acetaldehyde => Acetyl-CoA. Reaction R00228 (LV28_21845), as in step 9 of module M00545.
8. New starting compound: 4-Methylcatechol => 2-Hydroxy-5-methyl-cis,cis-muconic semialdehyde. Reaction R05295. No gene is listed for this step.
9. 2-Hydroxy-5-methyl-cis,cis-muconic semialdehyde => 2-Hydroxy-5-methyl-cis,cis-muconate. 2-Hydroxy-5-methyl-cis,cis-muconic semialdehyde + NAD+ + H2O <=> 2-Hydroxy-5-methyl-cis,cis-muconate + NADH + H+ (R05353, EC 1.2.1.85). Catalysed by aminomuconate-semialdehyde/2-hydroxymuconate-6-semialdehyde dehydrogenase: LV28_06695, LV28_17435.
10. 2-Hydroxy-5-methyl-cis,cis-muconate <=> 2-Oxo-5-methyl-cis-muconate (R05389, EC 5.3.2.6). Catalysed by 4-oxalocrotonate tautomerase: LV28_04875, LV28_05715, LV28_08710, LV28_20320.
11. 2-Oxo-5-methyl-cis-muconate => 2-Hydroxy-cis-hex-2,4-dienoate. 2-Oxo-5-methyl-cis-muconate <=> 2-Hydroxy-cis-hex-2,4-dienoate + CO2 (R05374, EC 4.1.1.77). Catalysed by 2-oxo-3-hexenedioate decarboxylase: LV28_20330.
12. 2-Hydroxy-cis-hex-2,4-dienoate => 4-Hydroxy-2-oxohexanoic acid. Reaction R05864. No gene is listed for this step.
13. 4-Hydroxy-2-oxohexanoic acid => Pyruvate + Propanal. Reaction R05298. No gene is listed for this step.
14. Propanal => Propanoyl-CoA. Reaction R09097. No gene is listed for this step.

## Further reactions
p-Tolualdehyde => Toluate. p-Tolualdehyde + NADP+ + H2O <=> Toluate + NADPH + H+ (R05289, EC 1.2.1.28). Catalysed by benzaldehyde dehydrogenase (NAD): LV28_15515.
2-Methylbenzaldehyde => o-Toluate. 2-Methylbenzaldehyde + NADP+ + H2O <=> o-Toluate + NADPH + H+ (R05663, EC 1.2.1.28). Catalysed by benzaldehyde dehydrogenase (NAD): LV28_15515.
3-Methylbenzaldehyde => m-Methylbenzoate. 3-Methylbenzaldehyde + NADP+ + H2O <=> m-Methylbenzoate + NADPH + H+ (R05664, EC 1.2.1.28). Catalysed by benzaldehyde dehydrogenase (NAD): LV28_15515.
E-Phenylitaconyl-CoA => (2S)-[(R)-Hydroxy(phenyl)methyl]succinyl-CoA. E-Phenylitaconyl-CoA + H2O <=> (2S)-[(R)-Hydroxy(phenyl)methyl]succinyl-CoA (R05599, EC 4.2.1.180). Catalysed by (E)-benzylidenesuccinyl-CoA hydratase: LV28_12090.
Naphthalene => cis-1,2-Dihydronaphthalene-1,2-diol. Naphthalene + Oxygen + NADH + H+ <=> cis-1,2-Dihydronaphthalene-1,2-diol + NAD+ (R02968, EC 1.14.12.12). Catalysed by naphthalene 1,2-dioxygenase ferredoxin component: LV28_08940; naphthalene 1,2-dioxygenase ferredoxin reductase component: LV28_08955.
3,4-Dihydroxyphenylacetate => 2-Hydroxy-5-carboxymethylmuconate semialdehyde. 3,4-Dihydroxyphenylacetate + Oxygen <=> 2-Hydroxy-5-carboxymethylmuconate semialdehyde (R03303, EC 1.13.11.15). Catalysed by 3,4-dihydroxyphenylacetate 2,3-dioxygenase: LV28_13030.
2-Hydroxy-5-carboxymethylmuconate semialdehyde => 5-Carboxymethyl-2-hydroxymuconate. 2-Hydroxy-5-carboxymethylmuconate semialdehyde + NAD+ + H2O <=> 5-Carboxymethyl-2-hydroxymuconate + NADH + H+ (R04418, EC 1.2.1.60). Catalysed by 5-carboxymethyl-2-hydroxymuconic-semialdehyde dehydrogenase: LV28_13035.
2,3-Dihydroxy-p-cumate => 2-Hydroxy-3-carboxy-6-oxo-7-methylocta-2,4-dienoate. 2,3-Dihydroxy-p-cumate + Oxygen <=> 2-Hydroxy-3-carboxy-6-oxo-7-methylocta-2,4-dienoate (R05248, EC 1.13.11.-). Catalysed by 2,3-dihydroxy-p-cumate/2,3-dihydroxybenzoate 3,4-dioxygenase: LV28_17490.
2-Hydroxy-3-carboxy-6-oxo-7-methylocta-2,4-dienoate => 2-Hydroxy-6-oxo-7-methylocta-2,4-dienoate. 2-Hydroxy-3-carboxy-6-oxo-7-methylocta-2,4-dienoate <=> 2-Hydroxy-6-oxo-7-methylocta-2,4-dienoate + CO2 (R05377, EC 4.1.1.-). Catalysed by HCOMODA/2-hydroxy-3-carboxy-muconic semialdehyde decarboxylase: LV28_17495.
2-Oxo-2,3-dihydrofuran-5-acetate => 3-Oxoadipate. 2-Oxo-2,3-dihydrofuran-5-acetate + H2O <=> 3-Oxoadipate (R02991, EC 3.1.1.24). Catalysed by 3-oxoadipate enol-lactonase: LV28_16480, LV28_19990.
Benzaldehyde => Benzoate. Benzaldehyde + NAD+ + H2O <=> Benzoate + NADH + H+ (R01419, EC 1.2.1.28). Catalysed by benzaldehyde dehydrogenase (NAD): LV28_15515.
2-Hydroxycyclohexane-1-carbonyl-CoA => 2-Oxocyclohexane-1-carbonyl-CoA. 2-Hydroxycyclohexane-1-carbonyl-CoA + NAD+ <=> 2-Oxocyclohexane-1-carbonyl-CoA + NADH + H+ (R05582, EC 1.1.1.-). Catalysed by 2-hydroxycyclohexanecarboxyl-CoA dehydrogenase: LV28_08155.
2-Oxocyclohexane-1-carbonyl-CoA => Pimeloyl-CoA. 2-Oxocyclohexane-1-carbonyl-CoA + H2O <=> Pimeloyl-CoA (R05592, EC 3.1.2.-). Catalysed by 2-ketocyclohexanecarboxyl-CoA hydrolase: LV28_08150.
Succinate + 2-Hydroxy-2,4-pentadienoate => 2-Hydroxy-6-oxonona-2,4-diene-1,9-dioate. 2-Hydroxy-2,4-pentadienoate + Succinate <=> 2-Hydroxy-6-oxonona-2,4-diene-1,9-dioate + H2O (R02603, EC 3.7.1.14). Catalysed by 2-hydroxy-6-oxonona-2,4-dienedioate hydrolase: LV28_19215.
3,4-Dihydroxybenzoate => 3-Carboxy-cis,cis-muconate. 3,4-Dihydroxybenzoate + Oxygen <=> 3-Carboxy-cis,cis-muconate (R01631, EC 1.13.11.3). Catalysed by protocatechuate 3,4-dioxygenase, alpha subunit: LV28_19975; protocatechuate 3,4-dioxygenase, beta subunit: LV28_19970.
3-Carboxy-cis,cis-muconate => 2-Carboxy-2,5-dihydro-5-oxofuran-2-acetate. 2-Carboxy-2,5-dihydro-5-oxofuran-2-acetate <=> 3-Carboxy-cis,cis-muconate (R03307, EC 5.5.1.2). Catalysed by 3-carboxy-cis,cis-muconate cycloisomerase: LV28_19980.
2-Carboxy-2,5-dihydro-5-oxofuran-2-acetate => 2-Oxo-2,3-dihydrofuran-5-acetate. 2-Carboxy-2,5-dihydro-5-oxofuran-2-acetate <=> 2-Oxo-2,3-dihydrofuran-5-acetate + CO2 (R03470, EC 4.1.1.44). Catalysed by 4-carboxymuconolactone decarboxylase: LV28_01990, LV28_05540, LV28_19985.
4-Hydroxybenzoate => 3,4-Dihydroxybenzoate. 4-Hydroxybenzoate + Oxygen + NADPH + H+ <=> 3,4-Dihydroxybenzoate + NADP+ + H2O (R01298, EC 1.14.13.2). Catalysed by p-hydroxybenzoate 3-monooxygenase: LV28_20000.
3-Hydroxybenzaldehyde => 3-Hydroxybenzoate. 3-Hydroxybenzaldehyde + NAD+ + H2O <=> 3-Hydroxybenzoate + NADH + H+ (R07667, EC 1.2.1.28). Catalysed by benzaldehyde dehydrogenase (NAD): LV28_15515.
Phenol => 4-Hydroxybenzoate. 4-Hydroxybenzoate <=> Phenol + CO2 (R01238, EC 4.1.1.61). Catalysed by flavin prenyltransferase: LV28_11790.
4-Hydroxyphenylacetate => 3,4-Dihydroxyphenylacetate. 4-Hydroxyphenylacetate + Oxygen + NADH + H+ <=> 3,4-Dihydroxyphenylacetate + NAD+ + H2O (R02698, EC 1.14.14.9). Catalysed by 4-hydroxyphenylacetate 3-monooxygenase: LV28_22445.
2,4-Dichlorophenoxyacetate => 2,4-Dichlorophenol. 2,4-Dichlorophenoxyacetate + 2-Oxoglutarate + Oxygen <=> 2,4-Dichlorophenol + Glyoxylate + Succinate + CO2 (R05419, EC 1.14.11.-). Catalysed by 2,4-dichlorophenoxyacetate dioxygenase: LV28_19165.
2-Chloromaleylacetate => 2-Maleylacetate. 2-Chloromaleylacetate + NADH <=> 2-Maleylacetate + NAD+ + Cl- (R05355, EC 1.3.1.32). Catalysed by maleylacetate reductase: LV28_21355.
4-Chlorophenoxyacetate => 4-Chlorophenol. 4-Chlorophenoxyacetate + 2-Oxoglutarate + Oxygen <=> 4-Chlorophenol + Glyoxylate + Succinate + CO2 (R05493, EC 1.14.11.-). Catalysed by 2,4-dichlorophenoxyacetate dioxygenase: LV28_19165.
3-(3-Hydroxyphenyl)propanoic acid => 3-(2,3-Dihydroxyphenyl)propanoate. 3-(3-Hydroxyphenyl)propanoic acid + Oxygen + NADH + H+ <=> 3-(2,3-Dihydroxyphenyl)propanoate + H2O + NAD+ (R06786, EC 1.14.13.127). Catalysed by 3-(3-hydroxy-phenyl)propionate hydroxylase: LV28_07795, LV28_16105, LV28_17810, LV28_19235.
3-(2,3-Dihydroxyphenyl)propanoate => 2-Hydroxy-6-oxonona-2,4-diene-1,9-dioate. 3-(2,3-Dihydroxyphenyl)propanoate + Oxygen <=> 2-Hydroxy-6-oxonona-2,4-diene-1,9-dioate (R04376, EC 1.13.11.16). Catalysed by 2,3-dihydroxyphenylpropionate 1,2-dioxygenase: mhpB.
Phenylpropanoate => cis-3-(Carboxy-ethyl)-3,5-cyclo-hexadiene-1,2-diol. Phenylpropanoate + Oxygen + NADH + H+ <=> cis-3-(Carboxy-ethyl)-3,5-cyclo-hexadiene-1,2-diol + NAD+ (R06782, EC 1.14.12.19). Catalysed by 3-phenylpropionate/trans-cinnamate dioxygenase ferredoxin reductase component: LV28_03030.
1-Methylnaphthalene => cis-1,2-Dihydroxy-1,2-dihydro-8-methylnaphthalene. 1-Methylnaphthalene + Oxygen + NADH + H+ <=> cis-1,2-Dihydroxy-1,2-dihydro-8-methylnaphthalene + NAD+ (R06909, EC 1.14.12.12). Catalysed by naphthalene 1,2-dioxygenase ferredoxin component: LV28_08940; naphthalene 1,2-dioxygenase ferredoxin reductase component: LV28_08955.
1-Hydroxymethylnaphthalene => 1-Naphthaldehyde. 1-Hydroxymethylnaphthalene + NAD+ <=> 1-Naphthaldehyde + NADH + H+ (R06917, EC 1.1.1.1). Catalysed by S-(hydroxymethyl)glutathione dehydrogenase / alcohol dehydrogenase: LV28_10220; alcohol dehydrogenase, propanol-preferring: LV28_02220; alcohol dehydrogenase: LV28_11970.
(2-Naphthyl)methanol => 2-Naphthaldehyde. (2-Naphthyl)methanol + NAD+ <=> 2-Naphthaldehyde + NADH + H+ (R06927, EC 1.1.1.1). Catalysed by S-(hydroxymethyl)glutathione dehydrogenase / alcohol dehydrogenase: LV28_10220; alcohol dehydrogenase, propanol-preferring: LV28_02220; alcohol dehydrogenase: LV28_11970.
Nitrobenzene => Catechol. Nitrobenzene + Oxygen + NADH + H+ <=> Catechol + Nitrite + NAD+ (R07706, EC 1.14.12.23). Catalysed by naphthalene 1,2-dioxygenase ferredoxin component: LV28_08940; naphthalene 1,2-dioxygenase ferredoxin reductase component: LV28_08955.
2-Bromomaleylacetate => 2-Maleylacetate. 2-Bromomaleylacetate + NADH + H+ <=> 2-Maleylacetate + NAD+ + Bromide (R07781, EC 1.3.1.32). Catalysed by maleylacetate reductase: LV28_21355.
2,4-Dinitrotoluene => 4-Methyl-5-nitrocatechol. 2,4-Dinitrotoluene + NADH + Oxygen + H+ <=> 4-Methyl-5-nitrocatechol + NAD+ + Nitrite (R09233, EC 1.14.12.24). Catalysed by naphthalene 1,2-dioxygenase ferredoxin component: LV28_08940; naphthalene 1,2-dioxygenase ferredoxin reductase component: LV28_08955.

## Modules complete in this genome
Trans-cinnamate degradation, trans-cinnamate => acetyl-CoA (M00545)
